# Cardiolipin Biosynthesis CL(12:0/23:0/24:0/25:0) (SMP0191632)

Organism: Homo sapiens
Category: Metabolite Pathway / Metabolic

## Description
Cardiolipin (CL) is an important component of the inner mitochondrial membrane where it constitutes about 20% of the total lipid composition. It is essential for the optimal function of numerous enzymes that are involved in mitochondrial energy metabolism (Wikipedia). Cardiolipin biosynthesis occurs mainly in the mitochondria, but there also exists an alternative synthesis route for CDP-diacylglycerol that takes place in the endoplasmic reticulum. This second route may supplement this pathway. All membrane-localized enzymes are coloured dark green in the image. First, dihydroxyacetone phosphate (or glycerone phosphate) from glycolysis is used by the cytosolic enzyme glycerol-3-phosphate dehydrogenase [NAD(+)] to synthesize sn-glycerol 3-phosphate. Second, the mitochondrial outer membrane enzyme glycerol-3-phosphate acyltransferase esterifies an acyl-group to the sn-1 position of sn-glycerol 3-phosphate to form 1-acyl-sn-glycerol 3-phosphate (lysophosphatidic acid or LPA). Third, the enzyme 1-acyl-sn-glycerol-3-phosphate acyltransferase converts LPA into phosphatidic acid (PA or 1,2-diacyl-sn-glycerol 3-phosphate) by esterifying an acyl-group to the sn-2 position of the glycerol backbone. PA is then transferred to the inner mitochondrial membrane to continue cardiolipin synthesis. Fourth, magnesium-dependent phosphatidate cytidylyltransferase catalyzes the conversion of PA into CDP-diacylglycerol. Fifth, CDP-diacylglycerol--glycerol-3-phosphate 3-phosphatidyltransferase synthesizes phosphatidylglycerophosphate (PGP). Sixth, phosphatidylglycerophosphatase and protein-tyrosine phosphatase dephosphorylates PGP to form phosphatidylglycerol (PG). Last, cardiolipin synthase catalyzes the synthesis of cardiolipin by transferring a phosphatidyl group from a second CDP-diacylglycerol to PG. It requires a divalent metal cation cofactor.

## References
PMID 16678169, PMID 21173190, PMID 22409430, PMID 18238778, PMID 24549054, PMID 7772607, PMID 14702039, PMID 17974005